Pathway: Lysine biosynthesis - Alteromonas sp. RW2A1
KEGG pathway altr00300
Organism: Alteromonas sp. RW2A1 (Prokaryotes > Bacteria > other Gammaproteobacteria > Alteromonas)
Derived from the reference map by orthology, which does not show that the pathway is active here.
Class: Metabolism > Amino acid metabolism

Lysine biosynthesis, succinyl-DAP pathway, aspartate => lysine (module M00016, complete in this genome)
Step 1: L-Aspartate => 4-Phospho-L-aspartate. ATP + L-Aspartate <=> ADP + 4-Phospho-L-aspartate (R00480, EC 2.7.2.4). Catalysed by aspartate kinase: BM528_03390; bifunctional aspartokinase / homoserine dehydrogenase 1: BM528_14190.
Step 2: 4-Phospho-L-aspartate => L-Aspartate 4-semialdehyde. L-Aspartate 4-semialdehyde + Orthophosphate + NADP+ <=> 4-Phospho-L-aspartate + NADPH + H+ (R02291, EC 1.2.1.11). Catalysed by aspartate-semialdehyde dehydrogenase: BM528_08015, BM528_11620.
Step 3: L-Aspartate 4-semialdehyde => (2S,4S)-4-Hydroxy-2,3,4,5-tetrahydrodipicolinate. L-Aspartate 4-semialdehyde + Pyruvate <=> (2S,4S)-4-Hydroxy-2,3,4,5-tetrahydrodipicolinate + H2O (R10147, EC 4.3.3.7). Catalysed by 4-hydroxy-tetrahydrodipicolinate synthase: BM528_05465.
Step 4: (2S,4S)-4-Hydroxy-2,3,4,5-tetrahydrodipicolinate => 2,3,4,5-Tetrahydrodipicolinate. 2,3,4,5-Tetrahydrodipicolinate + NAD+ + H2O <=> (2S,4S)-4-Hydroxy-2,3,4,5-tetrahydrodipicolinate + NADH + H+ (R04198, EC 1.17.1.8). Catalysed by 4-hydroxy-tetrahydrodipicolinate reductase: BM528_07410. Alternatively: 2,3,4,5-Tetrahydrodipicolinate + NADP+ + H2O <=> (2S,4S)-4-Hydroxy-2,3,4,5-tetrahydrodipicolinate + NADPH + H+ (R04199, EC 1.17.1.8). Catalysed by 4-hydroxy-tetrahydrodipicolinate reductase: BM528_07410.
Step 5: 2,3,4,5-Tetrahydrodipicolinate => N-Succinyl-2-L-amino-6-oxoheptanedioate. Succinyl-CoA + 2,3,4,5-Tetrahydrodipicolinate + H2O <=> CoA + N-Succinyl-2-L-amino-6-oxoheptanedioate (R04365, EC 2.3.1.117). Catalysed by 2,3,4,5-tetrahydropyridine-2,6-dicarboxylate N-succinyltransferase: BM528_04435.
Step 6: N-Succinyl-2-L-amino-6-oxoheptanedioate <=> N-Succinyl-LL-2,6-diaminoheptanedioate. N-Succinyl-LL-2,6-diaminoheptanedioate + 2-Oxoglutarate <=> N-Succinyl-2-L-amino-6-oxoheptanedioate + L-Glutamate (R04475, EC 2.6.1.17). Catalysed by acetylornithine/N-succinyldiaminopimelate aminotransferase: BM528_02055.
Step 7: N-Succinyl-LL-2,6-diaminoheptanedioate => LL-2,6-Diaminoheptanedioate. N-Succinyl-LL-2,6-diaminoheptanedioate + H2O <=> Succinate + LL-2,6-Diaminoheptanedioate (R02734, EC 3.5.1.18). Catalysed by succinyl-diaminopimelate desuccinylase: BM528_06890.
Step 8: LL-2,6-Diaminoheptanedioate <=> meso-2,6-Diaminoheptanedioate (R02735, EC 5.1.1.7). Catalysed by diaminopimelate epimerase: BM528_00960.
Step 9: meso-2,6-Diaminoheptanedioate => L-Lysine. meso-2,6-Diaminoheptanedioate <=> L-Lysine + CO2 (R00451, EC 4.1.1.20). Catalysed by diaminopimelate decarboxylase: BM528_00965.

Further reactions
* meso-2,6-Diaminoheptanedioate => UDP-N-acetylmuramoyl-L-alanyl-gamma-D-glutamyl-meso-2,6-diaminopimelate. ATP + UDP-N-acetylmuramoyl-L-alanyl-D-glutamate + meso-2,6-Diaminoheptanedioate <=> ADP + Orthophosphate + UDP-N-acetylmuramoyl-L-alanyl-gamma-D-glutamyl-meso-2,6-diaminopimelate (R02788, EC 6.3.2.13). Catalysed by UDP-N-acetylmuramoyl-L-alanyl-D-glutamate--2,6-diaminopimelate ligase: BM528_13975.
* UDP-N-acetylmuramoyl-L-alanyl-gamma-D-glutamyl-meso-2,6-diaminopimelate => UDP-N-acetylmuramoyl-L-alanyl-D-glutamyl-6-carboxy-L-lysyl-D-alanyl-D-alanine. ATP + UDP-N-acetylmuramoyl-L-alanyl-gamma-D-glutamyl-meso-2,6-diaminopimelate + D-Alanyl-D-alanine <=> ADP + Orthophosphate + UDP-N-acetylmuramoyl-L-alanyl-D-glutamyl-6-carboxy-L-lysyl-D-alanyl-D-alanine (R04617, EC 6.3.2.10). Catalysed by UDP-N-acetylmuramoyl-tripeptide--D-alanyl-D-alanine ligase: murF (BM528_13970).
* L-Homoserine <=> L-Aspartate 4-semialdehyde. L-Homoserine + NAD+ <=> L-Aspartate 4-semialdehyde + NADH + H+ (R01773, EC 1.1.1.3). Catalysed by bifunctional aspartokinase / homoserine dehydrogenase 1: BM528_14190.
* L-Homoserine <=> L-Aspartate 4-semialdehyde. L-Homoserine + NADP+ <=> L-Aspartate 4-semialdehyde + NADPH + H+ (R01775, EC 1.1.1.3). Catalysed by bifunctional aspartokinase / homoserine dehydrogenase 1: BM528_14190.

Modules complete in this genome
* Lysine biosynthesis, succinyl-DAP pathway, aspartate => lysine (M00016)
